De Novo Triacylglycerol Biosynthesis TG(18:3(9Z,12Z,15Z)/20:3(5Z,8Z,11Z)/20:5(5Z,8Z,11Z,14Z,17Z)) (SMP0075910, PW076926)

Organism: Bos taurus
Category: Metabolic

Summary:
A triglyceride (TG, triacylglycerol, TAG, or triacylglyceride) is an ester derived from glycerol and three fatty acids. Triglycerides are the main constituents of body fat in humans and other animals, as well as vegetable fat. They are also present in the blood to enable the bidirectional transference of adipose fat and blood glucose from the liver, and are a major component of human skin oils (Wikipedia). De novo biosynthesis of triglycerides is also known as the phosphatidic acid pathway, and it is mainly associated with the liver and adipose tissue. All membrane-localized enzymes are coloured dark green in the image. First, dihydroxyacetone phosphate (or glycerone phosphate) from glycolysis is used by the cytosolic enzyme glycerol-3-phosphate dehydrogenase [NAD(+)] to synthesize sn-glycerol 3-phosphate. Second, the mitochondrial outer membrane enzyme glycerol-3-phosphate acyltransferase esterifies an acyl-group to the sn-1 position of sn-glycerol 3-phosphate to form 1-acyl-sn-glycerol 3-phosphate (lysophosphatidic acid or LPA). The next three steps are localized to the endoplasmic reticulum membrane. The enzyme 1-acyl-sn-glycerol-3-phosphate acyltransferase converts LPA into phosphatidic acid (1,2-diacyl-sn-glycerol 3-phosphate) by esterifying an acyl-group to the sn-2 position of the glycerol backbone. Next, magnesium-dependent phosphatidate phosphatase catalyzes the conversion of phosphatidic acid into diacylglycerol. Last, the enzyme diacylglycerol O-acyltransferase synthesizes triacylglycerol from diacylglycerol and a fatty acyl-CoA.

Reactions and transport:
1. NADH + Dihydroxyacetone phosphate + Hydrogen Ion => NAD + Glycerol 3-phosphate; enzyme: Glycerol-3-phosphate dehydrogenase [NAD(+)], cytoplasmic (GPD1)
2. alpha-Linolenoyl-CoA + Glycerol 3-phosphate => Coenzyme A + LPA(18:3(9Z,12Z,15Z)/0:0); enzyme: Dihydroxyacetone phosphate acyltransferase (GNPAT)
3. Transport: LPA(18:3(9Z,12Z,15Z)/0:0) [Mitochondrial Outer Membrane] => LPA(18:3(9Z,12Z,15Z)/0:0) [Endoplasmic Reticulum Membrane]
4. Meadoyl-CoA + LPA(18:3(9Z,12Z,15Z)/0:0) => Coenzyme A + PA(18:3(9Z,12Z,15Z)/20:3(5Z,8Z,11Z)); enzyme: 1-acyl-sn-glycerol-3-phosphate acyltransferase alpha (AGPAT1)
5. Water + PA(18:3(9Z,12Z,15Z)/20:3(5Z,8Z,11Z)) => DG(18:3(9Z,12Z,15Z)/20:3(5Z,8Z,11Z)/0:0) + Phosphate; enzyme: Lipin 1 (LPIN1)
6. Eicosapentaenoyl-CoA + DG(18:3(9Z,12Z,15Z)/20:3(5Z,8Z,11Z)/0:0) => Coenzyme A + TG(18:3(9Z,12Z,15Z)/20:3(5Z,8Z,11Z)/20:5(5Z,8Z,11Z,14Z,17Z)); enzyme: Diacylglycerol O-acyltransferase 1 (DGAT1)

Linked pathways:
Glycolysis via Dihydroxyacetone phosphate

Proteins:
Glycerol-3-phosphate dehydrogenase [NAD(+)], cytoplasmic (GPD1, Q5EA88); Dihydroxyacetone phosphate acyltransferase (GNPAT, A4IF87); Lipin 1 (LPIN1, E1BPE8); Diacylglycerol O-acyltransferase 1 (DGAT1, Q8MK44); 1-acyl-sn-glycerol-3-phosphate acyltransferase alpha (AGPAT1, Q95JH2)

Metabolites:
Coenzyme A; DG(18:3(9Z,12Z,15Z)/20:3(5Z,8Z,11Z)/0:0); Dihydroxyacetone phosphate; Eicosapentaenoyl-CoA; Glycerol 3-phosphate; Hydrogen Ion; LPA(18:3(9Z,12Z,15Z)/0:0); Meadoyl-CoA; NAD; NADH; PA(18:3(9Z,12Z,15Z)/20:3(5Z,8Z,11Z)); Phosphate; TG(18:3(9Z,12Z,15Z)/20:3(5Z,8Z,11Z)/20:5(5Z,8Z,11Z,14Z,17Z)); Water; alpha-Linolenoyl-CoA